Purine conversions|pyrimidine conversions in an organism or community that the file does not name
Subsystem of TBepimetabat149Balanced (celawson87/reverseEcology), a genome-scale metabolic model of an organism or community that the file does not name. It holds 9 reactions and 1 gene.

- ATP + dUDP <=> ADP + dUTP in the cytoplasm. ATP:nucleoside-diphosphate phosphatransferase (EC 2.7.4.6), encoded by kb|g.236042.CDS.219.
- ATP + UDP <=> ADP + UTP in the cytoplasm. ATP:nucleoside-diphosphate phosphatransferase (EC 2.7.4.6), encoded by kb|g.236042.CDS.219.
- ATP + dADP <=> ADP + dATP in the cytoplasm. ATP:nucleoside-diphosphate phosphatransferase (EC 2.7.4.6), encoded by kb|g.236042.CDS.219.
- ATP + CDP <=> ADP + CTP in the cytoplasm. ATP:nucleoside-diphosphate phosphatransferase (EC 2.7.4.6), encoded by kb|g.236042.CDS.219.
- ATP + dCDP <=> ADP + dCTP in the cytoplasm. ATP:nucleoside-diphosphate phosphatransferase (EC 2.7.4.6), encoded by kb|g.236042.CDS.219.
- ATP + IDP <=> ADP + ITP in the cytoplasm. ATP:nucleoside-diphosphate phosphatransferase (EC 2.7.4.6), encoded by kb|g.236042.CDS.219.
- ATP + dTDP <=> ADP + TTP in the cytoplasm. ATP:nucleoside-diphosphate phosphatransferase (EC 2.7.4.6), encoded by kb|g.236042.CDS.219.
- ATP + dGDP <=> ADP + dGTP in the cytoplasm. ATP:nucleoside-diphosphate phosphatransferase (EC 2.7.4.6), encoded by kb|g.236042.CDS.219.
- ATP + GDP <=> ADP + GTP in the cytoplasm. ATP:nucleoside-diphosphate phosphatransferase (EC 2.7.4.6), encoded by kb|g.236042.CDS.219.